Arginine and proline metabolism in Neisseria meningitidis serogroup A (strain WUE 2594)
Subsystem of Path2Models BMID000000142838, a genome-scale metabolic model of Neisseria meningitidis serogroup A (strain WUE 2594). It holds 34 reactions and 21 genes.
The model assigns no subsystems; reactions are grouped by the KEGG pathway of their KEGG reaction, so a group may be only a fragment of its pathway. Arrows are two-way because the pipeline did not curate directions.

- L-argininium(1+) + fumarate(2-) <=> (N(omega)-L-arginino)succinate(1-) in the intracellular. 2-(Nomega-L-arginino)succinate arginine-lyase (fumarate-forming) (EC 4.3.2.1), encoded by NMAA_0485.
- H(+) + diphosphate(3-) + AMP + (N(omega)-L-arginino)succinate(1-) <=> L-citrulline zwitterion + ATP + L-aspartate(1-) in the intracellular. L-Citrulline:L-aspartate ligase (AMP-forming) (EC 6.3.4.5), encoded by NMAA_0041.
- H(+) + L-citrulline zwitterion + phosphate <=> L-ornithinium(1+) + carbamoyl phosphate(2-) in the intracellular. Carbamoyl-phosphate:L-ornithine carbamoyltransferase (EC 2.1.3.3), encoded by NMAA_1254.
- L-ornithinium(1+) + N-acetyl-L-glutamate(2-) <=> N(2)-acetyl-L-ornithine zwitterion + L-glutamate in the intracellular. N2-Acetyl-L-ornithine:L-glutamate N-acetyltransferase (EC 2.3.1.35), encoded by NMAA_0148.
- 2-oxoglutarate + N(2)-acetyl-L-ornithine zwitterion <=> 2-acetamido-5-oxopentanoate + L-glutamate in the intracellular. N2-Acetyl-L-ornithine:2-oxoglutarate aminotransferase (EC 2.6.1.11), encoded by NMAA_1098.
- H(+) + N-acetyl-L-gamma-glutamyl phosphate(3-) + NADPH <=> 2-acetamido-5-oxopentanoate + NADP(+) + phosphate in the intracellular. N-acetyl-L-glutamate-5-semialdehyde:NADP+ 5-oxidoreductase (phosphrylating) (EC 1.2.1.38), encoded by NMAA_0351.
- H2O + NADP(+) + L-glutamate <=> H(+) + NH4(+) + 2-oxoglutarate + NADPH in the intracellular. L-Glutamate:NADP+ oxidoreductase (deaminating) (EC 1.4.1.13, 1.4.1.2, 1.4.1.3, 1.4.1.4), encoded by NMAA_1421 or NMAA_1182.
- H2O + NAD(+) + L-glutamate <=> H(+) + NADH(2-) + NH4(+) + 2-oxoglutarate in the intracellular. L-glutamate:NAD+ oxidoreductase (deaminating) (EC 1.4.1.2, 1.4.1.3, 1.4.1.4), encoded by NMAA_1182 or NMAA_1421.
- 2 H2O + (S)-1-pyrroline-5-carboxylate + NAD(+) <=> H(+) + NADH(2-) + L-glutamate in the intracellular. (S)-1-pyrroline-5-carboxylate:NAD+ oxidoreductase (EC 1.5.1.-, 1.5.1.12), encoded by NMAA_1533.
- H(+) + L-glutamine zwitterion + ADP + phosphate <=> NH4(+) + ATP + L-glutamate in the intracellular. L-Glutamate:ammonia ligase (ADP-forming) (EC 6.3.1.2), encoded by NMAA_1570.
- 2 H2O + (S)-1-pyrroline-5-carboxylate + NADP(+) <=> H(+) + NADPH + L-glutamate in the intracellular. (S)-1-pyrroline-5-carboxylate:NADP+ oxidoreductase (EC 1.5.1.12), encoded by NMAA_1533.
- H(+) + CoA + N-acetyl-L-glutamate(2-) <=> acetyl-CoA(4-) + L-glutamate in the intracellular. acetyl-CoA:L-glutamate N-acetyltransferase (EC 2.1.4.1, 2.3.1.1), encoded by NMAA_0148 or NMAA_0274.
- H2O + L-glutamic 5-semialdehyde zwitterion + NAD(+) <=> 2 H(+) + NADH(2-) + L-glutamate in the intracellular. L-Glutamate 5-semialdehyde:NAD+ oxidoreductase (EC 1.5.1.12), encoded by NMAA_1533.
- ATP + L-glutamate <=> L-gamma-glutamyl phosphate(2-) + ADP in the intracellular. ATP:L-glutamate 5-phosphotransferase (EC 2.7.2.11), encoded by NMAA_0836.
- H(+) + L-gamma-glutamyl phosphate(2-) + NADPH <=> L-glutamic 5-semialdehyde zwitterion + NADP(+) + phosphate in the intracellular. L-glutamate-5-semialdehyde:NADP+ 5-oxidoreductase (phosphorylating) (EC 1.2.1.41), encoded by NMAA_0835.
- 2 H(+) + (S)-1-pyrroline-5-carboxylate + NADPH <=> L-proline + NADP(+) in the intracellular. L-Proline:NADP+ 5-oxidoreductase (EC 1.5.1.2), encoded by NMAA_1912 or NMAA_1533.
- H(+) + H(+) + NADPH + 1-pyrroline-3-hydroxy-5-carboxylate <=> NADP(+) + trans-4-hydroxy-L-proline zwitterion in the intracellular. trans-4-Hydroxy-L-proline:NADP+ 5-oxidoreductase (EC 1.5.1.12, 1.5.1.2), encoded by NMAA_1912.
- H(+) + H(+) + NADH(2-) + 1-pyrroline-3-hydroxy-5-carboxylate <=> NAD(+) + trans-4-hydroxy-L-proline zwitterion in the intracellular. trans-4-Hydroxy-L-proline:NAD+ 5-oxidoreductase (EC 1.5.1.12, 1.5.1.2), encoded by NMAA_1912.
- H(+) + FADH2 + 1-pyrroline-3-hydroxy-5-carboxylate <=> trans-4-hydroxy-L-proline zwitterion + FAD in the intracellular. trans-4-Hydroxy-L-proline:(acceptor) oxidoreductase (EC 1.5.-.-, 1.5.1.12, 1.5.99.8), encoded by NMAA_1912.
- H(+) + H(+) + NADH(2-) + (S)-1-pyrroline-5-carboxylate <=> L-proline + NAD(+) in the intracellular. L-Proline:NAD+ 5-oxidoreductase (EC 1.5.1.2, 1.5.99.8), encoded by NMAA_1912 or NMAA_1533.
- 2 H2O + NAD(+) + 1-pyrroline-3-hydroxy-5-carboxylate <=> H(+) + NADH(2-) + 4-hydroxy-L-glutamate(1-) in the intracellular. L-1-Pyrroline-3-hydroxy-5-carboxylate:NAD+ oxidoreductase (EC 1.5.1.-, 1.5.1.12), encoded by NMAA_1533.
- 2 H2O + NADP(+) + 1-pyrroline-3-hydroxy-5-carboxylate <=> H(+) + 4-hydroxy-L-glutamate(1-) + NADPH in the intracellular. L-1-Pyrroline-3-hydroxy-5-carboxylate:NADP+ oxidoreductase (EC 1.5.1.12), encoded by NMAA_1533.
- H2O + L-4-hydroxyglutamate semialdehyde + NAD(+) <=> 2 H(+) + NADH(2-) + 4-hydroxy-L-glutamate(1-) in the intracellular. L-erythro-4-Hydroxyglutamate:NAD+ oxidoreductase (EC 1.5.1.12, 1.5.99.8), encoded by NMAA_1533.
- H(+) + AH2 + (S)-1-pyrroline-5-carboxylate <=> L-proline + an oxidized electron acceptor in the intracellular. L-proline:(acceptor) oxidoreductase (EC 1.5.99.8), encoded by NMAA_1533 or NMAA_1912.
- H2O + a peptide <=> L-proline + a peptide in the intracellular. R00135 (EC 3.4.11.5), encoded by NMAA_0726.
- H2O + L-glutamine zwitterion <=> NH4(+) + L-glutamate in the intracellular. L-Glutamine amidohydrolase (EC 1.4.1.13, 1.4.7.1, 3.5.1.2, 3.5.1.38, 4.3.3.6, 6.3.5.4, 6.3.5.5), encoded by NMAA_1570.
- gamma-L-glutamylputrescinium(1+) + H2O + dioxygen <=> gamma-glutamyl-gamma-aminobutyraldehyde + NH4(+) + hydrogen peroxide in the intracellular. R07415 (EC 1.4.3.-), encoded by NMAA_0466.
- H2O + N(2)-acetyl-L-ornithine zwitterion <=> L-ornithinium(1+) + acetate in the intracellular. N2-Acetyl-L-ornithine amidohydrolase (EC 3.5.1.14, 3.5.1.16), encoded by NMAA_0148.
- ATP + N-acetyl-L-glutamate(2-) <=> N-acetyl-L-gamma-glutamyl phosphate(3-) + ADP in the intracellular. ATP:N-acetyl-L-glutamate 5-phosphotransferase (EC 2.7.2.8), encoded by NMAA_0841.
- pyruvate + glyoxylate <=> D-4-hydroxy-2-oxoglutarate in the intracellular. D-4-Hydroxy-2-oxoglutarate glyoxylate-lyase (EC 4.1.1.3, 4.1.2.14, 4.1.3.16), encoded by NMAA_1120.
- H(+) + L-argininium(1+) <=> CO(2) + agmatinium(2+) in the intracellular. L-arginine carboxy-lyase (agmatine-forming) (EC 4.1.1.19), encoded by NMAA_1472.
- H2O + agmatinium(2+) <=> urea + putrescine in the intracellular. Agmatine amidinohydrolase (EC 3.5.3.11), encoded by NMAA_1471.
- H(+) + spermidine(3+) + 5'-S-methyl-5'-thioadenosine <=> putrescine + S-adenosylmethioninaminium in the intracellular. S-adenosylmethioninamine:putrescine 3-aminopropyltransferase (EC 2.5.1.16), encoded by NMAA_0694.
- H(+) + 5'-S-methyl-5'-thioadenosine + spermine(4+) <=> spermidine(3+) + S-adenosylmethioninaminium in the intracellular. S-adenosylmethioninamine:spermidine 3-aminopropyltransferase (EC 2.5.1.16, 2.5.1.22), encoded by NMAA_0694.

Genes: NMAA_0041, NMAA_0485, NMAA_1182, NMAA_1421, NMAA_1570, NMAA_1533, NMAA_0694, NMAA_1254, NMAA_0148, NMAA_0274, NMAA_0841, NMAA_0351, NMAA_1098, NMAA_1912, NMAA_0726, NMAA_1120, NMAA_1472, NMAA_1471, NMAA_0836, NMAA_0835, NMAA_0466